Pentose phosphate pathway in Klebsiella pneumoniae VAKPC276
Subsystem of AGORA2 Klebsiella pneumoniae VAKPC276, a genome-scale metabolic model of Klebsiella pneumoniae VAKPC276, version 2.01. It holds 31 reactions and 74 genes.
Reactions are grouped by the subsystem they have in other AGORA2 strains.

reaction | equation | compartment | EC | gene rule | PMID
DRBK: Deoxyribokinase | ATP + 2-deoxy-D-ribose -> 2-deoxy-D-ribose 5-phosphate(2-) + ADP + H+ | cytoplasm | 2.7.1.15 | HK39_RS05200 or WP_002882537.1 or HK39_RS01765 or HK39_RS23425 or HK39_RS24695 or WP_004153884.1 or WP_002886941.1 | -
DRPAr: 2-Deoxy-D-ribose-5-phosphate acetaldehyde-lyase | 2-deoxy-D-ribose 5-phosphate(2-) <-> Acetaldehyde + Glyceraldehyde 3-phosphate | cytoplasm | 4.1.2.4 | HK39_RS22740 or HK39_RS01885 | -
TALA: Transaldolase | Glyceraldehyde 3-phosphate + Sedoheptulose 7-phosphate <-> D-Erythrose 4-phosphate + D-Fructose 6-phosphate | cytoplasm | 2.2.1.2 | WP_002913732.1 or HK39_RS20315 or HK39_RS01460 or WP_002887897.1 or HK39_RS22600 or WP_004151180.1 or WP_002915043.1 | -
FBA3: Sedoheptulose 1,7-bisphosphate D-glyceraldehyde-3-phosphate-lyase | Sedoheptulose 1,7-bisphosphate <-> Dihydroxyacetone phosphate + D-Erythrose 4-phosphate | cytoplasm | 4.1.2.13 | HK39_RS09960 or HK39_RS23420 or HK39_RS06085 | -
TKT2: Transketolase | D-Erythrose 4-phosphate + D-xylulose 5-phosphate(2-) <-> D-Fructose 6-phosphate + Glyceraldehyde 3-phosphate | cytoplasm | 2.2.1.1 | WP_002913734.1 or HK39_RS01455 or HK39_RS09975 or WP_002893603.1 or WP_002895753.1 or WP_002916513.1 or WP_002893604.1 or WP_002895757.1 or HK39_RS07845 or HK39_RS16610 or HK39_RS07850 or HK39_RS16615 | -
TDPGAT: D-xylulose-5-phosphate:thiamin diphosphate glycolaldehydetransferase | H+ + Thiamine diphosphate + D-xylulose 5-phosphate(2-) <-> alpha,beta-Dihydroxyethyl-ThDP + Glyceraldehyde 3-phosphate | cytoplasm | - | WP_002891360.1 | -
TKT1: Transketolase | alpha-D-Ribose 5-phosphate + D-xylulose 5-phosphate(2-) <-> Glyceraldehyde 3-phosphate + Sedoheptulose 7-phosphate | cytoplasm | 2.2.1.1 | WP_002913734.1 or HK39_RS01455 or HK39_RS09975 or WP_002893603.1 or WP_002916513.1 or WP_002895753.1 or WP_002893604.1 or WP_002895757.1 or HK39_RS16610 or HK39_RS07845 or HK39_RS16615 or HK39_RS07850 | -
PFK_3: ATPSedoheptulose 7-phosphate 1-phosphotransferase | ATP + Sedoheptulose 7-phosphate -> ADP + H+ + Sedoheptulose 1,7-bisphosphate | cytoplasm | 2.7.1.11 | HK39_RS20075 or HK39_RS20225 | -
r0570: 2-Deoxy-D-Ribose 1-Phosphate 1, 5-Phosphomutase Ec:5.4.2.7 | 2-Deoxy-D-ribose 1-phosphate <-> 2-deoxy-D-ribose 5-phosphate(2-) | cytoplasm | 5.4.2.7 | WP_004151380.1 or HK39_RS22730 or HK39_RS17370 | -
G15LACH: D-Glucono-1,5-lactone lactonohydrolase | Gluconolactone + H2O <-> D-gluconate + H+ | cytoplasm | 3.1.1.17 | WP_002914112.1 | -
AC2DHOR: gluconate 2-dehydrogenase (acceptor) | FAD + D-gluconate -> 2-Dehydro-D-gluconate + FADH2 | cytoplasm | 1.1.99.3 | HK39_RS21880 or HK39_RS21875 or HK39_RS21885 | -
GLCNOXy: D-gluconate:NAPD oxidoreductase | D-gluconate + NADP+ <-> 2-Dehydro-D-gluconate + H+ + NADPH | cytoplasm | 1.1.1.215 | WP_002908285.1 or WP_002908287.1 | -
GLCND: Gluconate dehydratase | D-gluconate -> 2-Dehydro-3-deoxy-D-gluconate + H2O | cytoplasm | 4.2.1.39 | WP_002917960.1 | -
GNK: gluconokinase | ATP + D-gluconate -> 6-Phospho-D-gluconate + ADP + H+ | cytoplasm | 2.7.1.12 | HK39_RS03210 or WP_002920775.1 or HK39_RS03210 or WP_002920775.1 | -
EDD: 6-phosphogluconate dehydratase | 6-Phospho-D-gluconate -> 2-Dehydro-3-deoxy-D-gluconate 6-phosphate + H2O | cytoplasm | 4.2.1.12 | HK39_RS18455 or WP_002911425.1 | -
EDA: 2-dehydro-3-deoxy-phosphogluconate aldolase | 2-Dehydro-3-deoxy-D-gluconate 6-phosphate -> Glyceraldehyde 3-phosphate + Pyruvate | cytoplasm | 4.1.2.14 | - | -
GND: Phosphogluconate Dehydrogenase | 6-Phospho-D-gluconate + NADP+ -> CO2 + NADPH + D-ribulose 5-phosphate(2-) | cytoplasm | 1.1.1.351, 1.1.1.44 | HK39_RS21075 | -
RPE: Ribulose 5-Phosphate 3-Epimerase | D-ribulose 5-phosphate(2-) <-> D-xylulose 5-phosphate(2-) | cytoplasm | 5.1.3.1 | HK39_RS09315 or HK39_RS01895 or HK39_RS13825 or WP_002920259.1 | -
RPI: Ribose-5-Phosphate Isomerase | alpha-D-Ribose 5-phosphate <-> D-ribulose 5-phosphate(2-) | cytoplasm | 5.3.1.6 | HK39_RS09935 or WP_002916495.1 | -
GND2: phosphogluconate dehydrogenase, NAD-dependent | 6-Phospho-D-gluconate + NAD+ -> CO2 + NADH + D-ribulose 5-phosphate(2-) | cytoplasm | - | HK39_RS21075 | -
G6PBDH: beta-D-Glucose-6-phosphateNADP+ 1-oxoreductase | beta-D-glucose 6-phosphate + NADP+ <-> 6-phospho-D-glucono-1,5-lactone + H+ + NADPH | cytoplasm | 1.1.1.49 | HK39_RS18460 or WP_002911427.1 | -
PGL: 6-Phosphogluconolactonase | 6-phospho-D-glucono-1,5-lactone + H2O -> 6-Phospho-D-gluconate + H+ | cytoplasm | 3.1.1.31 | WP_002895166.1 or HK39_RS10275 or WP_002886900.1 | -
G6PDH2: glucose 6-phosphate dehydrogenase | D-Glucose 6-phosphate + NADP+ -> 6-phospho-D-glucono-1,5-lactone + H+ + NADPH | cytoplasm | - | HK39_RS18460 or WP_002911427.1 | -
GLCDepp: Glucose dehydrogenase (ubiquinone-8 as acceptor), periplasmatic | D-glucose [periplasm] + H2O [periplasm] + Ubiquinone-8 [cytoplasm] -> D-gluconate [periplasm] + H+ [periplasm] + Ubiquinol-8 [cytoplasm] | several | - | - | -
HMR_9800: ATP:Sedoheptulose 1-Phosphotransferase | Sedoheptulose + ATP <-> Sedoheptulose 1-phosphate + ADP + H+ | cytoplasm | 2.7.1.3 | HK39_RS16110 | -
PPM: Phosphopentomutase | alpha-D-Ribose 1-phosphate <-> alpha-D-Ribose 5-phosphate | cytoplasm | 5.4.2.-, 5.4.2.2, 5.4.2.7 | WP_004151380.1 or HK39_RS22730 or HK39_RS17370 | -
PRPPS: Phosphoribosylpyrophosphate Synthetase | ATP + alpha-D-Ribose 5-phosphate <-> AMP + H+ + 5-Phospho-alpha-D-ribose 1-diphosphate | cytoplasm | 2.7.6.1 | HK39_RS10570 or WP_002910407.1 or WP_002915217.1 | -
RBK: Ribokinase | ATP + D-ribose -> ADP + H+ + alpha-D-Ribose 5-phosphate | cytoplasm | 2.7.1.15 | HK39_RS24695 or HK39_RS23425 or WP_004153884.1 or WP_002886941.1 or WP_002882537.1 or HK39_RS05200 or HK39_RS01765 | -
RBK_D: D-Ribulokinase | ATP + D-ribulose -> ADP + H+ + D-ribulose 5-phosphate(2-) | cytoplasm | 2.7.1.47 | WP_002888368.1 or HK39_RS22320 or WP_002912697.1 or HK39_RS06095 or WP_004151131.1 or HK39_RS06075 | -
RBK_L1: L-ribulokinase (L-ribulose) | ATP + L-Ribulose -> ADP + H+ + L-Ribulose 5-phosphate | cytoplasm | 2.7.1.16 | WP_002912697.1 or HK39_RS22320 or WP_002888368.1 | -
XYLK: Xylulokinase | ATP + D-xylulose -> ADP + H+ + D-xylulose 5-phosphate(2-) | cytoplasm | 2.7.1.17 | HK39_RS20765 or HK39_RS06120 or HK39_RS01880 or HK39_RS07950 | -

Genes: HK39_RS21880, HK39_RS21875, HK39_RS21885, HK39_RS05200, WP_002882537.1, HK39_RS01765, HK39_RS23425, HK39_RS24695, WP_004153884.1, WP_002886941.1, HK39_RS22740, HK39_RS01885, HK39_RS18455, WP_002911425.1, HK39_RS09960, HK39_RS23420, HK39_RS06085, WP_002914112.1, HK39_RS18460, WP_002911427.1, WP_002917960.1, WP_002908285.1, WP_002908287.1, HK39_RS21075, HK39_RS03210, WP_002920775.1, HK39_RS16110, HK39_RS20075, HK39_RS20225, WP_002895166.1, HK39_RS10275, WP_002886900.1, WP_004151380.1, HK39_RS22730, HK39_RS17370, HK39_RS10570, WP_002910407.1, WP_002915217.1, WP_002888368.1, HK39_RS22320, WP_002912697.1, HK39_RS06095, WP_004151131.1, HK39_RS06075, HK39_RS09315, HK39_RS01895, HK39_RS13825, WP_002920259.1, HK39_RS09935, WP_002916495.1, WP_002913732.1, HK39_RS20315, HK39_RS01460, WP_002887897.1, HK39_RS22600, WP_004151180.1, WP_002915043.1, WP_002891360.1, WP_002913734.1, HK39_RS01455, HK39_RS09975, WP_002893603.1, WP_002916513.1, WP_002895753.1, WP_002893604.1, WP_002895757.1, HK39_RS16610, HK39_RS07845, HK39_RS16615, HK39_RS07850, HK39_RS20765, HK39_RS06120, HK39_RS01880, HK39_RS07950